Fatty Acid Degradation in [Bacteroides] sp. CAG:1060 (metagenomic species pangenome msp_1107)
Subsystem of Gut microbiome atlas model msp_1107, a genome-scale metabolic model of [Bacteroides] sp. CAG:1060 (metagenomic species pangenome msp_1107). It holds 8 reactions.
The model file names no subsystems; reactions are grouped by the subsystem or pathway that their identifiers have in BiGG, VMH, KEGG or MetaCyc, so a group may be only a fragment of its pathway.

1. Palmitoyl-CoA:oxygen 2-oxidoreductase (rxn00946), EC 1.3.3.6, 1.3.99.3, 1.3.99.13, 1.3.99.-
   FADH2 + (2E)-Hexadecenoyl-CoA → FAD + Palmitoyl-CoA  (cytosol)

2. (S)-3-Hydroxybutanoyl-CoA hydro-lyase (rxn02167), EC 4.2.1.17
   (S)-3-Hydroxybutyryl-CoA ⇌ H2O + Crotonyl-CoA  (cytosol)

3. Butanoyl-CoA:oxygen 2-oxidoreductase (rxn00872), EC 1.3.3.6, 1.3.99.2, 1.3.99.3, 1.3.99.-
   Crotonyl-CoA + FADH2 → FAD + Butyryl-CoA  (cytosol)

4. Octanoyl-CoA:oxygen 2-oxidoreductase (rxn02679), EC 1.3.3.6, 1.3.99.3, 1.3.99.13, 1.3.99.-
   FADH2 + (2E)-Octenoyl-CoA → FAD + Octanoyl-CoA  (cytosol)

5. Lauroyl-CoA:(acceptor) 2,3-oxidoreductase (rxn02720), EC 1.3.3.6, 1.3.99.3, 1.3.99.13, 1.3.99.-
   FADH2 + (2E)-Dodecenoyl-CoA → FAD + Lauroyl-CoA  (cytosol)

6. Tetradecanoyl-CoA:(acceptor) 2,3-oxidoreductase (rxn02803), EC 1.3.3.6, 1.3.99.3, 1.3.99.13, 1.3.99.-
   FADH2 + (2E)-Tetradecenoyl-CoA → FAD + Myristoyl-CoA  (cytosol)

7. Hexanoyl-CoA:(acceptor) 2,3-oxidoreductase (rxn03251), EC 1.3.3.6, 1.3.99.2, 1.3.99.3, 1.3.99.13, 1.3.99.-
   FADH2 + (2E)-Hexenoyl-CoA → FAD + Hexanoyl-CoA  (cytosol)

8. Decanoyl-CoA:(acceptor) 2,3-oxidoreductase (rxn03253), EC 1.3.3.6, 1.3.99.3, 1.3.99.13, 1.3.99.-
   FADH2 + (2E)-Decenoyl-CoA → FAD + Decanoyl-CoA  (cytosol)